One subsystem of AGORA2 Escherichia coli NA114, a genome-scale metabolic model of Escherichia coli NA114, version 2.01: 23 reactions and 21 genes.

1. Carbamoyl-Phosphate Synthase (Glutamine-Hydrolysing), EC 6.3.5.5
   2 ATP + L-glutamine + H2O + Bicarbonate => 2 ADP + Carbamoyl phosphate + L-glutamate + 2 H+ + phosphate  (cytosol)
   Genes: 1033813.3.18_4.peg or 1033813.3.19_1.peg

2. aspartate carbamoyltransferase, EC 2.1.3.2
   L-aspartate + Carbamoyl phosphate => N-Carbamoyl-L-aspartate + H+ + phosphate  (cytosol)
   Genes: 1033813.3.4512_5.peg

3. Dihydroorotase, EC 3.5.2.3
   (S)-dihydroorotate + H2O <=> N-Carbamoyl-L-aspartate + H+  (cytosol)
   Genes: 1033813.3.1122_6.peg

4. CTP Synthase (Glutamine), EC 6.3.4.2
   ATP + L-glutamine + H2O + UTP => ADP + CTP + L-glutamate + 2 H+ + phosphate  (cytosol)
   Genes: 1033813.3.2836_19.peg

5. dihydoorotic acid dehydrogenase (quinone8), EC 1.3.5.2
   (S)-dihydroorotate + Ubiquinone-8 => Orotate + Ubiquinol-8  (cytosol)
   Genes: 1033813.3.1025_7.peg

6. Orotidine-5-phosphate pyrophosphate phosphoribosyltransferase, EC 2.4.2.10
   Orotate + 5-Phospho-alpha-D-ribose 1-diphosphate => Orotidine 5-phosphate + Diphosphate  (cytosol)
   Genes: 1033813.3.3822_13.peg

7. Orotidine-5-Phosphate Decarboxylase, EC 4.1.1.23
   H+ + Orotidine 5-phosphate => CO2 + UMP  (cytosol)
   Genes: 1033813.3.1481_14.peg

8. dihydroorotic acid (menaquinone-8), EC 1.3.5.2
   (S)-dihydroorotate + Menaquinone 8 => Menaquinol 8 + Orotate  (cytosol)
   Genes: 1033813.3.1025_7.peg

9. Uridine Kinase (ATP:Uridine), EC 2.7.1.213, 2.7.1.48
   ATP + Uridine => ADP + H+ + UMP  (cytosol)
   Genes: ECNA114_RS15600 or WP_001295424.1 or (WP_001296331.1 or ECNA114_RS13070)

10. cytidine kinase (dCTP:Cytidine), EC 2.7.1.48
   Cytidine + dCTP => CMP + dCDP + H+  (cytosol)
   Genes: ECNA114_RS15600 or (WP_001296331.1 or ECNA114_RS13070)

11. cytidine kinase (dUTP:Cytidine), EC 2.7.1.48
   Cytidine + dUTP => CMP + dUDP + H+  (cytosol)
   Genes: ECNA114_RS15600 or (ECNA114_RS13070 or WP_001296331.1)

12. cytidine kinase (dATP:Cytidine), EC 2.7.1.48
   Cytidine + dATP => CMP + dADP + H+  (cytosol)
   Genes: ECNA114_RS15600 or (ECNA114_RS13070 or WP_001296331.1)

13. cytidine kinase (dGTP:Cytidine), EC 2.7.1.48
   Cytidine + dGTP => CMP + dGDP + H+  (cytosol)
   Genes: ECNA114_RS15600 or (WP_001296331.1 or ECNA114_RS13070)

14. cytidine kinase (dTTP:Cytidine), EC 2.7.1.48
   Cytidine + dTTP => CMP + dTDP + H+  (cytosol)
   Genes: ECNA114_RS15600 or (ECNA114_RS13070 or WP_001296331.1)

15. uridine kinase (GTP:Uridine), EC 2.7.1.48
   GTP + Uridine => GDP + H+ + UMP  (cytosol)
   Genes: ECNA114_RS15600 or WP_001295424.1 or (WP_001296331.1 or ECNA114_RS13070)

16. uridine kinase (ITP:Uridine), EC 2.7.1.48
   ITP(3-) + Uridine => H+ + IDP(3-) + UMP  (cytosol)
   Genes: ECNA114_RS15600 or WP_001295424.1 or (WP_001296331.1 or ECNA114_RS13070)

17. uridine kinase (UTP:Uridine), EC 2.7.1.48
   Uridine + UTP => H+ + UDP + UMP  (cytosol)
   Genes: ECNA114_RS15600 or (ECNA114_RS13070 or WP_001296331.1)

18. uridine kinase (dCTP:Uridine), EC 2.7.1.48
   dCTP + Uridine => dCDP + H+ + UMP  (cytosol)
   Genes: ECNA114_RS15600 or (ECNA114_RS13070 or WP_001296331.1)

19. uridine kinase (dUTP:Uridine), EC 2.7.1.48
   dUTP + Uridine => dUDP + H+ + UMP  (cytosol)
   Genes: ECNA114_RS15600 or (ECNA114_RS13070 or WP_001296331.1)

20. uridine kinase (dATP:Uridine), EC 2.7.1.48
   dATP + Uridine => dADP + H+ + UMP  (cytosol)
   Genes: ECNA114_RS15600 or (WP_001296331.1 or ECNA114_RS13070)

21. uridine kinase (dGTP:Uridine), EC 2.7.1.48
   dGTP + Uridine => dGDP + H+ + UMP  (cytosol)
   Genes: ECNA114_RS15600 or (ECNA114_RS13070 or WP_001296331.1)

22. uridine kinase (dTTP:Uridine), EC 2.7.1.48
   dTTP + Uridine => dTDP + H+ + UMP  (cytosol)
   Genes: ECNA114_RS15600 or (WP_001296331.1 or ECNA114_RS13070)

23. yUMP synthetase, EC 4.2.1.70
   alpha-D-Ribose 5-phosphate + uracil <=> H2O + Pseudouridine 5-phosphate  (cytosol)
   Genes: (ECNA114_RS19955 and ECNA114_RS14040) or (ECNA114_RS21480 and ECNA114_RS12170 and ECNA114_RS09610 and (ECNA114_RS09355 or WP_000846342.1) and ECNA114_RS07340 and ECNA114_RS13345)

Subsystem: Pyrimidine synthesis